SRR9205668.asm1 (Gibbons-Lab/2021_microbiome_course_data): Purine metabolism
Organism: an organism or community that the file does not name
8 reactions and 5 genes.
The model file names no subsystems; reactions are grouped by the subsystem or pathway that their identifiers have in BiGG, VMH, KEGG or MetaCyc, so a group may be only a fragment of its pathway.

1. DGTP:pyruvate 2-O-phosphotransferase, cytosol (AGPOP), EC 2.7.1.40
   DGDP + H+ + Phosphoenolpyruvate => DGTP + Pyruvate  (cytosol)
   Genes: k141_5_57

2. Allantoin transport in via proton symport (ALLTNt2r)
   Allantoin [extracellular space] + H+ [extracellular space] => Allantoin [cytosol] + H+ [cytosol]

3. AP3S
   ADP + ATP + 4 H+ => P1,P3-Bis(5-adenosyl) triphosphate + Diphosphate  (cytosol)
   Genes: k141_36_160

4. TPHAP
   H2O + P1,P3-Bis(5-adenosyl) triphosphate => ADP + AMP + 5 H+  (cytosol)

5. Deoxyguanosine kinase (DGNSK), EC 2.7.1.113, 2.7.1.145, 2.7.1.74
   ATP + Deoxyguanosine => ADP + DGMP + H+  (cytosol)
   Genes: k141_57_161 or k141_5_38

6. GDPDPKE
   ATP + GTP + 6 H+ => AMP + PppGpp  (cytosol)
   Genes: k141_57_195

7. PPGPPDPE
   H2O + PppGpp => GTP + 7 H+ + Diphosphate  (cytosol)
   Genes: k141_57_195

8. DATP:pyruvate O2-phosphotransferase Purine metabolism EC:2.7.1.40 (r0280)
   DADP + H+ + Phosphoenolpyruvate => DATP + Pyruvate  (cytosol)
   Genes: k141_5_57

Genes: k141_5_57, k141_36_160, k141_57_161, k141_5_38, k141_57_195